Xenobiotics metabolism in Streptococcus agalactiae BSU174
Subsystem of AGORA2 Streptococcus agalactiae BSU174, a genome-scale metabolic model of Streptococcus agalactiae BSU174, version 2.01. It holds 27 reactions and 21 genes.

1. alcophosphamide:NAD+ oxidoreductase
   Aldophosphamide + H+ + NADH <-> Alcophosphamide + NAD+  (cytosol)
   Genes: SAG0107_RS114740 or SAG0107_RS114745

2. 2-carboxybenzaldehyde dehydrogenase
   H2O + NAD+ + o-Formylbenzoic acid <-> 2 H+ + NADH + Phthalate  (cytosol)
   Genes: WP_000542442.1 or SAG0107_RS118945

3. Cyanohydrin benzaldehyde-lyase
   Cyanohydrin <-> hydrogen cyanide + Ketone  (cytosol)
   Genes: WP_000934332.1

4. cis-3-Chloro-2-propene-1-ol:NAD+ oxidoreductase
   cis-3-Chloro-2-propene-1-ol + NAD+ <-> cis-3-Chloroallyl aldehyde + H+ + NADH  (cytosol)
   Genes: SAG0107_RS114740 or SAG0107_RS114745

5. Cyromazine hydrolase
   Cyclopropylmelamine + H2O + H+ <-> N-Cyclopropylammeline + Ammonium  (cytosol)
   Genes: SAG0107_RS113135

6. N-Cyclopropylammeline Hydrolase
   N-Cyclopropylammeline + H2O + H+ <-> N-Cyclopropylammelide + Ammonium  (cytosol)
   Genes: SAG0107_RS113135

7. N-Cyclopropylammelide Hydrolase
   N-Cyclopropylammelide + H2O + H+ <-> Cyanuric acid + Cyclopropylamine  (cytosol)
   Genes: SAG0107_RS113135

8. Dichloromethane chloride-lyase (chloride-hydrolysing)
   Dichloromethane + H2O <-> 2 Hydrochloric Acid + formaldehyde  (cytosol)
   Genes: SAG0107_RS117540 or WP_000149079.1

9. formaldehyde:NAD+ oxidoreductase (mycothiol-formylating)
   formaldehyde + Mycothiol + NAD+ <-> H+ + NADH + S-Formylmycothiol  (cytosol)
   Genes: SAG0107_RS118945 or WP_000542442.1

10. 5-deoxy-5-fluorocytidine aminohydrolase
   5-Deoxy-5-fluorocytidine + H2O + H+ <-> 5-Deoxy-5-fluorouridine + Ammonium  (cytosol)
   Genes: SAG0107_RS115815

11. N-Formimino-L-aspartate hydroxylase
   N-Formimino-L-aspartate <-> H2O + Imidazolone acetate  (cytosol)
   Genes: SAG0107_RS112725

12. 5-fluorouridine monophosphate:diphosphate phospho-alpha-D-ribosyl-transferase
   5-Fluorouracil + H+ + 5-Phospho-alpha-D-ribose 1-diphosphate <-> 5-Fluorouridine monophosphate + Diphosphate  (cytosol)
   Genes: SAG0107_RS118535 or WP_000220672.1

13. 2-Hydroxy-cyclohexan-1-one amidohydrolase
   epsilon-Caprolactam + H2O <-> 6-Aminohexanoate  (cytosol)
   Genes: SAG0107_RS112725

14. Trichloroethanol:NAD+ Oxidoreductase, EC 1.1.1.1
   Chloral Hydrate + H+ + NADH -> Trichloroethanol + H2O + NAD+  (cytosol)
   Genes: SAG0107_RS114745 or SAG0107_RS114740
   KEGG R07105

15. 4-Hydroxymethylsalicylaldehyde: NAD+ Oxidoreductase
   2-Hydroxy-4-hydroxymethyl-benzaldehyde + H2O + NAD+ <-> 4-Hydroxymethylsalicylate + 2 H+ + NADH  (cytosol)
   Genes: SAG0107_RS118945 or WP_000542442.1

16. 1-Hydroxy-2-naphthaldehyde: NAD+ Oxidoreductase
   1-Hydroxy-2-naphthaldehyde + H2O + NAD+ <-> 1-Hydroxy-2-naphthoate + 2 H+ + NADH  (cytosol)
   Genes: SAG0107_RS118945 or WP_000542442.1

17. 4-hydroxy-5-phenyltetrahydro-1,3-oxazin-2-one:NAD+ oxidoreductase
   4-Hydroxy-5-phenyltetrahydro-1,3-oxazin-2-one + NAD+ <-> 5-Phenyl-1,3-oxazinane-2,4-dione + H+ + NADH  (cytosol)
   Genes: SAG0107_RS114740 or SAG0107_RS114745

18. ATP:5-methyldeoxycytidine-5-phosphate phosphotransferase
   ATP + Deoxy-5-methylcytidylate <-> 5-Methyldeoxycytidine diphosphate + ADP  (cytosol)
   Genes: pyrH

19. 3-Methylsalicylaldehyde: NAD+ Oxidoreductase
   H2O + 2-Hydroxy-3-methylbenzaldehyde + NAD+ <-> 3-Methylsalicylate + 2 H+ + NADH  (cytosol)
   Genes: WP_000542442.1 or SAG0107_RS118945

20. 1-Naphthaldehyde: NAD+ Oxidoreductase
   1-Naphthaldehyde + H2O + NAD+ <-> alpha-Naphthoic acid + 2 H+ + NADH  (cytosol)
   Genes: WP_000542442.1 or SAG0107_RS118945

21. 2-Naphthaldehyde: NAD+ Oxidoreductase
   2-Naphthaldehyde + H2O + NAD+ <-> beta-Naphthoic acid + 2 H+ + NADH  (cytosol)
   Genes: WP_000542442.1 or SAG0107_RS118945

22. 2-phenyl-1,3-propanediol monocarbamate:NAD+ oxidoreductase
   2-Phenyl-1,3-propanediol monocarbamate + NAD+ <-> 3-Carbamoyl-2-phenylpropionaldehyde + H+ + NADH  (cytosol)
   Genes: SAG0107_RS114740 or SAG0107_RS114745

23. ATP:streptomycin 6-phosphotransferase
   ATP + Streptomycin <-> ADP + Streptomycin 6-phosphate  (cytosol)
   Genes: SAG0107_RS113790 or WP_000909523.1

24. Triacetolactone lactonohydrolase
   H2O + Triacetate lactone <-> Triacetate  (cytosol)
   Genes: SAG0107_RS118610

25. trans-3-Chloro-2-propene-1-ol:NAD+ oxidoreductase
   NAD+ + trans-3-Chloro-2-propene-1-ol <-> H+ + NADH + trans-3-Chloroallyl aldehyde  (cytosol)
   Genes: SAG0107_RS114740 or SAG0107_RS114745

26. 6-thioinosine 5-monophosphate:NAD+ oxidoreductase
   6-Thioinosine 5-monophosphate + H2O + NAD+ <-> 6-Thioxanthine 5-monophosphate + H+ + NADH  (cytosol)
   Genes: guaB

27. ATP:viomycin O-phosphotransferase
   ATP + Viomycin <-> ADP + H+ + O-Phosphoviomycin  (cytosol)
   Genes: WP_000833762.1 or SAG0107_RS115000 or WP_000744293.1 or WP_000177414.1

Genes: SAG0107_RS114740, SAG0107_RS114745, WP_000542442.1, SAG0107_RS118945, WP_000934332.1, SAG0107_RS113135, SAG0107_RS117540, WP_000149079.1, SAG0107_RS115815, SAG0107_RS112725, SAG0107_RS118535, WP_000220672.1, pyrH, SAG0107_RS113790, WP_000909523.1, SAG0107_RS118610, guaB, WP_000833762.1, SAG0107_RS115000, WP_000744293.1, WP_000177414.1